# Cardiolipin Biosynthesis CL(18:2(9Z,12Z)/18:4(6Z,9Z,12Z,15Z)/16:1(9Z)/18:4(6Z,9Z,12Z,15Z)) (SMP0217804)

Organism: Homo sapiens
Category: Metabolite Pathway / Metabolic

## Description
Cardiolipin (CL) is an important component of the inner mitochondrial membrane where it constitutes about 20% of the total lipid composition. It is essential for the optimal function of numerous enzymes that are involved in mitochondrial energy metabolism (Wikipedia). Cardiolipin biosynthesis occurs mainly in the mitochondria, but there also exists an alternative synthesis route for CDP-diacylglycerol that takes place in the endoplasmic reticulum. This second route may supplement this pathway. All membrane-localized enzymes are coloured dark green in the image. First, dihydroxyacetone phosphate (or glycerone phosphate) from glycolysis is used by the cytosolic enzyme glycerol-3-phosphate dehydrogenase [NAD(+)] to synthesize sn-glycerol 3-phosphate. Second, the mitochondrial outer membrane enzyme glycerol-3-phosphate acyltransferase esterifies an acyl-group to the sn-1 position of sn-glycerol 3-phosphate to form 1-acyl-sn-glycerol 3-phosphate (lysophosphatidic acid or LPA). Third, the enzyme 1-acyl-sn-glycerol-3-phosphate acyltransferase converts LPA into phosphatidic acid (PA or 1,2-diacyl-sn-glycerol 3-phosphate) by esterifying an acyl-group to the sn-2 position of the glycerol backbone. PA is then transferred to the inner mitochondrial membrane to continue cardiolipin synthesis. Fourth, magnesium-dependent phosphatidate cytidylyltransferase catalyzes the conversion of PA into CDP-diacylglycerol. Fifth, CDP-diacylglycerol--glycerol-3-phosphate 3-phosphatidyltransferase synthesizes phosphatidylglycerophosphate (PGP). Sixth, phosphatidylglycerophosphatase and protein-tyrosine phosphatase dephosphorylates PGP to form phosphatidylglycerol (PG). Last, cardiolipin synthase catalyzes the synthesis of cardiolipin by transferring a phosphatidyl group from a second CDP-diacylglycerol to PG. It requires a divalent metal cation cofactor.

## References
PMID 16678169, PMID 21173190, PMID 22409430, PMID 16460752, PMID 24549054, PMID 7772607, PMID 14702039, PMID 17974005